Lactobacillus plantarum strain FlyG3.1.8 (Tjmoutinho/Lactobacillus): Aminobenzoate degradation
Organism: Lactiplantibacillus plantarum
3 reactions and 2 genes.
The model file names no subsystems; reactions are grouped by the subsystem or pathway that their identifiers have in BiGG, VMH, KEGG or MetaCyc, so a group may be only a fragment of its pathway.

1. Acylamide aminohydrolase, EC 3.5.1.4
   H2O + Benzamide => NH3 + Benzoate  (cytosol)
   Genes: 1590_._617_._peg_._1129

2. rxn03721, EC 3.1.8.1
   H2O + DNTP <=> H+ + PNP + DETP  (cytosol)
   Genes: 1590_._617_._peg_._2644

3. rxn03837, EC 3.1.8.1
   H2O + Paraoxon <=> H+ + PNP + Diethylphosphoric acid  (cytosol)
   Genes: 1590_._617_._peg_._2644